Model Exported from COBRA Toolbox (jzavorskas/GCB_Diatom): D-Alanine metabolism
Organism: an organism or community that the file does not name
4 reactions and 2 genes.

- L-Alanine ⇌ D-Alanine in the vegetative cytoplasm. alanine racemase (EC 5.1.1.1), encoded by A3776_RS06255.
- ATP + 2 D-Alanine → ADP + Phosphate + H+ + Ala-Ala in the vegetative cytoplasm. D-AlanineD-Alanine ligase (ADP-forming) (EC 6.3.2.4), encoded by A3776_RS14515.
- L-Alanine ⇌ D-Alanine in the heterocyst cytoplasm. alanine racemase (EC 5.1.1.1), encoded by A3776_RS06255.
- ATP + 2 D-Alanine → ADP + Phosphate + H+ + Ala-Ala in the heterocyst cytoplasm. D-AlanineD-Alanine ligase (ADP-forming) (EC 6.3.2.4), encoded by A3776_RS14515.